Glutathione metabolism in Bacillus anthracis str. H9401
Subsystem of Path2Models BMID000000142442, a genome-scale metabolic model of Bacillus anthracis str. H9401. It holds 12 reactions and 10 genes.
The model assigns no subsystems; reactions are grouped by the KEGG pathway of their KEGG reaction, so a group may be only a fragment of its pathway. Arrows are two-way because the pipeline did not curate directions.

1. 6-phospho-D-gluconate:NADP+ 2-oxidoreductase (decarboxylating) (MNXR2793_i), EC 1.1.1.-, 1.1.1.44
   CO(2) + D-ribulose 5-phosphate(2-) + NADPH <-> 6-phosphonatooxy-D-gluconate + NADP(+)  (intracellular)
   Genes: H9401_0157 or H9401_3264

2. D-glucose-6-phosphate:NADP+ 1-oxidoreductase (MNXR2456_i), EC 1.1.1.49
   H(+) + 6-O-phosphono-D-glucono-1,5-lactone + NADPH <-> NADP(+) + beta-D-glucose 6-phosphate(2-)  (intracellular)
   Genes: H9401_3266

3. Isocitrate:NADP+ oxidoreductase (decarboxylating) (MNXR31729_i), EC 1.1.1.42
   CO(2) + 2-oxoglutarate + NADPH <-> NADP(+) + isocitrate(3-)  (intracellular)
   Genes: H9401_4616

4. S-adenosylmethioninamine:spermidine 3-aminopropyltransferase (MNXR4895_i), EC 2.5.1.16, 2.5.1.22
   H(+) + 5'-S-methyl-5'-thioadenosine + spermine(4+) <-> spermidine(3+) + S-adenosylmethioninaminium  (intracellular)
   Genes: H9401_5193 or H9401_5359

5. S-adenosylmethioninamine:putrescine 3-aminopropyltransferase (MNXR4892_i), EC 2.5.1.16
   H(+) + spermidine(3+) + 5'-S-methyl-5'-thioadenosine <-> putrescine + S-adenosylmethioninaminium  (intracellular)
   Genes: H9401_5193 or H9401_5359

6. S-adenosylmethioninamine:cadaverine 3-aminopropyltransferase (MNXR60752_i), EC 2.5.1.16
   H(+) + 5'-S-methyl-5'-thioadenosine + aminopropylcadaverine <-> S-adenosylmethioninaminium + cadaverine  (intracellular)
   Genes: H9401_5193 or H9401_5359

7. (5-Glutamyl)-peptide:amino-acid 5-glutamyltransferase (MNXR48635_i), EC 2.3.2.2
   H2O + R-S-Glutathione <-> H(+) + R-S-Cysteinylglycine + L-glutamate  (intracellular)
   Genes: H9401_5748

8. R04951 (MNXR15854_i), EC 3.4.11.1, 3.4.11.2, 3.4.11.23, 3.4.13.-
   H2O + R-S-Cysteinylglycine <-> S-alkyl-L-cysteine + glycine  (intracellular)
   Genes: H9401_4921 or H9401_2373

9. L-cysteinylglycine dipeptidase (MNXR718_i), EC 3.4.11.1, 3.4.11.2, 3.4.11.23, 3.4.13.-, 3.4.13.18, 3.4.13.3
   H2O + L-cysteinylglycine <-> glycine + L-cysteine zwitterion  (intracellular)
   Genes: H9401_4921 or H9401_2373

10. glutathione gamma-glutamylaminopeptidase (MNXR31648_i), EC 2.3.2.2, 3.4.11.4, 3.4.19.13
   H2O + glutathione <-> L-cysteinylglycine + L-glutamate  (intracellular)
   Genes: H9401_5748

11. glutathione:L-amino-acid 5-glutamyltransferase (MNXR54737_i), EC 2.3.2.2
   H(+) + an L-amino acid + glutathione <-> 5-L-glutamyl amino acid + L-cysteinylglycine  (intracellular)
   Genes: H9401_5748

12. glutathione:hydrogen-peroxide oxidoreductase (MNXR2828_i), EC 1.11.1.9
   hydrogen peroxide + 2 glutathione <-> glutathione disulfide(2-) + 2 H2O  (intracellular)
   Genes: H9401_2012